One subsystem of AGORA2 Streptococcus agalactiae BSU454, a genome-scale metabolic model of Streptococcus agalactiae BSU454, version 2.01: 130 reactions and 40 genes.

reaction | equation | compartment | EC | gene rule | PMID
14-methyl-hexa-decanoyl-ACP[acyl-carrier-protein] transferase | 14-methyl-hexa-decanoyl-ACP + CoA <-> acyl carrier protein + fa12coa,Anteiso-C17:0 CoA Anteisoheptadecanoyl-CoA | cytosol | 2.3.1.180 | WP_001044781.1 or SAG0093_RS120905 | -
2-methylbutanoyl-CoA[acyl-carrier-protein] transferase | 2-methylbutanoyl-CoA(4-) + acyl carrier protein <-> 2-methylbutanoyl-ACP,2-methylbutyryl-ACP + CoA | cytosol | 2.3.1.180 | SAG0093_RS120905 or WP_001044781.1 | -
12-methyl-tetra-decanoyl-ACP[acyl-carrier-protein] transferase | 12-methyl-tetra-decanoyl-ACP + CoA <-> acyl carrier protein + fa4coa,Anteiso-C15:0 CoA Anteisopentadecanoyl-CoA | cytosol | 2.3.1.180 | SAG0093_RS120905 or WP_001044781.1 | -
2-methylpropionyl-CoA[acyl-carrier-protein] transferase | acyl carrier protein + isobutyryl-CoA(4-) <-> 2-methylpropionyl-ACP,isobutyryl-ACP + CoA | cytosol | 2.3.1.180 | WP_001044781.1 or SAG0093_RS120905 | -
14-methyl-pentadecanoyl-ACP[acyl-carrier-protein] transferase | 14-methyl-pentadecanoyl-ACP + CoA <-> acyl carrier protein + fa6coa,Iso-C16:0 CoA Isohexadecanoyl-CoA | cytosol | 2.3.1.180 | SAG0093_RS120905 or WP_001044781.1 | -
15-methyl-hexa-decanoyl-ACP[acyl-carrier-protein] transferase | 15-methyl-hexa-decanoyl-ACP + CoA <-> acyl carrier protein + fa11coa, Iso-C17:0 CoA Isoheptadecanoyl-CoA | cytosol | 2.3.1.180 | SAG0093_RS120905 or WP_001044781.1 | -
13-methyl-tetra-decanoyl-ACP[acyl-carrier-protein] transferase | 13-methyl-tetra-decanoyl-ACP + CoA <-> acyl carrier protein + fa3coa,Iso-C15:0 CoA Isopentadecanoyl-CoA | cytosol | 2.3.1.180 | SAG0093_RS120905 or WP_001044781.1 | -
12-methyl-tridecanoyl-ACP[acyl-carrier-protein] transferase | 12-methyl-tridecanoyl-ACP + CoA <-> acyl carrier protein + fa1coa,Iso-C14:0 CoA Isotetradecanoyl-CoA | cytosol | 2.3.1.180 | SAG0093_RS120905 or WP_001044781.1 | -
3-methylbutanoyl-CoA[acyl-carrier-protein] transferase | acyl carrier protein + Isovaleryl-CoA <-> 3-methylbutanoyl-ACP,isovaleryl-ACP + CoA | cytosol | 2.3.1.180 | WP_001044781.1 or SAG0093_RS120905 | -
hexadecanoyl-ACP[acyl-carrier-protein] transferase | CoA + Palmitoyl-ACP (n-C16:0ACP) <-> acyl carrier protein + Palmitoyl-CoA (n-C16:0CoA) | cytosol | 2.3.1.180 | WP_001044781.1 or SAG0093_RS120905 | -
stearyl-ACP[acyl-carrier-protein] transferase | CoA + Octadecanoyl-ACP (n-C18:0ACP) <-> acyl carrier protein + Stearoyl-CoA (n-C18:0CoA) | cytosol | 2.3.1.180 | SAG0093_RS120905 or WP_001044781.1 | -
tetradecanoyl-ACP[acyl-carrier-protein] transferase | CoA + Myristoyl-ACP (n-C14:0ACP) <-> acyl carrier protein + Tetradecanoyl-CoA (n-C14:0CoA) | cytosol | 2.3.1.180 | WP_001044781.1 or SAG0093_RS120905 | -
myristoyl-1-acylglycerol-3-phosphate O-acyltransferase | 1-tetradecanoyl-sn-glycerol 3-phosphate + Tetradecanoyl-CoA (n-C14:0CoA) -> CoA + 1,2-ditetradecanoyl-sn-glycerol 3-phosphate | cytosol | 2.3.1.51 | SAG0093_RS112315 | -
CDP-diacylglycerol synthetase (n-C14:0) | CTP + H+ + 1,2-ditetradecanoyl-sn-glycerol 3-phosphate -> CDP-1,2-ditetradecanoylglycerol + Diphosphate | cytosol | 2.7.7.41 | SAG0093_RS116365 or WP_000664683.1 | -
Phosphatidylglycerol synthase (n-C14:0) | CDP-1,2-ditetradecanoylglycerol + Glycerol 3-phosphate -> CMP + H+ + Phosphatidylglycerophosphate (ditetradecanoyl, n-C14:0) | cytosol | 2.7.8.5 | WP_000239224.1 or SAG0093_RS120385 | -
phosphatidylglycerol phosphate phosphatase (n-C14:0) | H2O + Phosphatidylglycerophosphate (ditetradecanoyl, n-C14:0) -> Phosphatidylglycerol (ditetradecanoyl, n-C14:0) + phosphate | cytosol | 3.1.3.27 | SAG0093_RS115635 | -
myristoyl-cardiolipin synthase | 2 Phosphatidylglycerol (ditetradecanoyl, n-C14:0) <-> cardiolipin (tetratetradecanoyl, n-C14:0) + Glycerol | cytosol | 2.7.8.- | SAG0093_RS111560 | -
palmitoyl-cardiolipin synthase | 2 Phosphatidylglycerol (dihexadecanoyl, n-C16:0) <-> cardiolipin (tetrahexadecanoyl, n-C16:0) + Glycerol | cytosol | 2.7.8.- | SAG0093_RS111560 | -
stearoyl-cardiolipin synthase | 2 Phosphatidylglycerol (dioctadecanoyl, n-C18:0) <-> cardiolipin (tetraoctadecanoyl, n-C18:0) + Glycerol | cytosol | 2.7.8.- | SAG0093_RS111560 | -
anteisopentadecanoyl-cardiolipin synthase | 2 Phosphatidylglycerol (12-methyl-tetradecanoyl, anteiso-C15) <-> cardiolipin (12-methyl-tetradecanoyl, anteiso-C15) + Glycerol | cytosol | 2.7.8.- | SAG0093_RS111560 | -
anteisoheptadecanoyl-cardiolipin synthase | 2 Phosphatidylglycerol (14-methyl-hexadecanoyl, anteiso-C17) <-> cardiolipin (14-methyl-hexadecanoyl, anteiso-C17) + Glycerol | cytosol | 2.7.8.- | SAG0093_RS111560 | -
isotetradecanoyl-cardiolipin synthase | 2 Phosphatidylglycerol (12-methyltridecanoyl, iso-C14) <-> cardiolipin (12-methyl-tridecanoyl, iso-C14) + Glycerol | cytosol | 2.7.8.- | SAG0093_RS111560 | -
isopentadecanoyl-cardiolipin synthase | 2 Phosphatidylglycerol (13-methyltetradecanoyl, iso-C15) <-> cardiolipin (13-methyl-tetradecanoyl, iso-C15) + Glycerol | cytosol | 2.7.8.- | SAG0093_RS111560 | -
isohexadecanoyl-cardiolipin synthase | 2 Phosphatidylglycerol (14-methylpentadecanoyl, iso-C16) <-> cardiolipin (14-methyl-pentadecanoyl, iso-C16) + Glycerol | cytosol | 2.7.8.- | SAG0093_RS111560 | -
isoheptadecanoyl-cardiolipin synthase | 2 Phosphatidylglycerol (15-methyl-hexadecanoyl, iso-C17) <-> cardiolipin (15-methyl-hexadecanoyl, iso-C17) + Glycerol | cytosol | 2.7.8.- | SAG0093_RS111560 | -
Glycerol dehydrogenase | Glycerol + NAD+ -> glycerone + H+ + NADH | cytosol | 1.1.1.6 | (SAG0093_RS116870 or QOR44_RS01865 [WP_000862118.1] or QOR44_RS09470 [WP_000210838.1] or SAG0093_RS117655) or (QOR44_RS09470 [WP_000210838.1] or SAG0093_RS117655 or QOR44_RS01865 [WP_000862118.1] or SAG0093_RS116870) | -
Glycerol Kinase | ATP + Glycerol -> ADP + Glycerol 3-phosphate + H+ | cytosol | 2.7.1.30 | glpK [WP_000093527.1] or SAG0093_RS117365 | -
glycerol-3-phosphate acyltransferase (C12:0) | Dodecanoyl-ACP (n-C12:0ACP) + Glycerol 3-phosphate -> 1-acyl-sn-glycerol 3-phosphate(2-) + acyl carrier protein | cytosol | 2.3.1.15 | WP_001021324.1 or (SAG0093_RS114445 and SAG0093_RS113810) | -
1-tetradecanoyl-sn-glycerol 3-phosphate O-acyltransferase (n-C12:0) | 1-acyl-sn-glycerol 3-phosphate(2-) + Dodecanoyl-ACP (n-C12:0ACP) -> acyl carrier protein + 1,2-didodecanoyl-sn-glycerol 3-phosphate | cytosol | 2.3.1.51 | SAG0093_RS112315 | -
CDP-diacylglycerol synthetase (n-C12:0) | CTP + H+ + 1,2-didodecanoyl-sn-glycerol 3-phosphate -> CDP-1,2-didodecanoylglycerol + Diphosphate | cytosol | 2.7.7.41 | WP_000664683.1 or SAG0093_RS116365 | -
Phosphatidylglycerol synthase (n-C12:0) | CDP-1,2-didodecanoylglycerol + Glycerol 3-phosphate -> CMP + H+ + Phosphatidylglycerophosphate (didodecanoyl, n-C12:0) | cytosol | 2.7.8.5 | WP_000239224.1 or SAG0093_RS120385 | -
phosphatidylglycerol phosphate phosphatase (n-C14:0) | H2O + Phosphatidylglycerophosphate (didodecanoyl, n-C12:0) -> Phosphatidylglycerol (didodecanoyl, n-C12:0) + phosphate | cytosol | 3.1.3.27 | SAG0093_RS115635 | -
glycerol-3-phosphate acyltransferase (C14:0) | Glycerol 3-phosphate + Myristoyl-ACP (n-C14:0ACP) -> 1-tetradecanoyl-sn-glycerol 3-phosphate + acyl carrier protein | cytosol | 2.3.1.15 | WP_001021324.1 or (SAG0093_RS114445 and SAG0093_RS113810) | -
1-tetradecanoyl-sn-glycerol 3-phosphate O-acyltransferase (n-C14:0) | 1-tetradecanoyl-sn-glycerol 3-phosphate + Myristoyl-ACP (n-C14:0ACP) -> acyl carrier protein + 1,2-ditetradecanoyl-sn-glycerol 3-phosphate | cytosol | 2.3.1.51 | SAG0093_RS112315 | -
glycerol-3-phosphate acyltransferase (C14:1) | Glycerol 3-phosphate + cis-tetradec-7-enoyl-[acyl-carrier protein] (n-C14:1) -> 1-tetradec-7-enoyl-sn-glycerol 3-phosphate + acyl carrier protein | cytosol | 2.3.1.15 | WP_001021324.1 or (SAG0093_RS113810 and SAG0093_RS114445) | -
1-tetradec-7-enoyl-sn-glycerol 3-phosphate O-acyltransferase (n-C14:1) | 1-tetradec-7-enoyl-sn-glycerol 3-phosphate + cis-tetradec-7-enoyl-[acyl-carrier protein] (n-C14:1) -> acyl carrier protein + 1,2-ditetradec-7-enoyl-sn-glycerol 3-phosphate | cytosol | 2.3.1.51 | SAG0093_RS112315 | -
CDP-diacylglycerol synthetase (n-C14:1) | CTP + H+ + 1,2-ditetradec-7-enoyl-sn-glycerol 3-phosphate -> CDP-1,2-ditetradec-7-enoylglycerol + Diphosphate | cytosol | 2.7.7.41 | SAG0093_RS116365 or WP_000664683.1 | -
Phosphatidylglycerol synthase (n-C14:1) | CDP-1,2-ditetradec-7-enoylglycerol + Glycerol 3-phosphate -> CMP + H+ + Phosphatidylglycerophosphate (ditetradec-7-enoyl, n-C14:1) | cytosol | 2.7.8.5 | WP_000239224.1 or SAG0093_RS120385 | -
phosphatidylglycerol phosphate phosphatase (n-C14:1) | H2O + Phosphatidylglycerophosphate (ditetradec-7-enoyl, n-C14:1) -> Phosphatidylglycerol (ditetradec-7-enoyl, n-C14:1) + phosphate | cytosol | 3.1.3.27 | SAG0093_RS115635 | -
glycerol-3-phosphate acyltransferase (C16:0) | Glycerol 3-phosphate + Palmitoyl-ACP (n-C16:0ACP) -> 1-hexadecanoyl-sn-glycerol 3-phosphate + acyl carrier protein | cytosol | 2.3.1.15 | WP_001021324.1 or (SAG0093_RS114445 and SAG0093_RS113810) | -
palmitoyl-1-acylglycerol-3-phosphate O-acyltransferase | 1-hexadecanoyl-sn-glycerol 3-phosphate + Palmitoyl-CoA (n-C16:0CoA) -> CoA + 1,2-dihexadecanoyl-sn-glycerol 3-phosphate | cytosol | 2.3.1.51 | SAG0093_RS112315 | -
CDP-diacylglycerol synthetase (n-C16:0) | CTP + H+ + 1,2-dihexadecanoyl-sn-glycerol 3-phosphate -> CDP-1,2-dihexadecanoylglycerol + Diphosphate | cytosol | 2.7.7.41 | SAG0093_RS116365 or WP_000664683.1 | -
Phosphatidylglycerol synthase (n-C16:0) | CDP-1,2-dihexadecanoylglycerol + Glycerol 3-phosphate -> CMP + H+ + Phosphatidylglycerophosphate (dihexadecanoyl, n-C16:0) | cytosol | 2.7.8.5 | SAG0093_RS120385 or WP_000239224.1 | -
phosphatidylglycerol phosphate phosphatase (n-C16:0) | H2O + Phosphatidylglycerophosphate (dihexadecanoyl, n-C16:0) -> Phosphatidylglycerol (dihexadecanoyl, n-C16:0) + phosphate | cytosol | 3.1.3.27 | SAG0093_RS115635 | -
1-hexadecanoyl-sn-glycerol 3-phosphate O-acyltransferase (n-C16:0) | 1-hexadecanoyl-sn-glycerol 3-phosphate + Palmitoyl-ACP (n-C16:0ACP) -> acyl carrier protein + 1,2-dihexadecanoyl-sn-glycerol 3-phosphate | cytosol | 2.3.1.51 | SAG0093_RS112315 | -
glycerol-3-phosphate acyltransferase (C16:1) | Glycerol 3-phosphate + cis-hexadec-9-enoyl-[acyl-carrier protein] (n-C16:1) -> 1-hexadec-9-enoyl-sn-glycerol 3-phosphate + acyl carrier protein | cytosol | 2.3.1.15 | WP_001021324.1 or (SAG0093_RS114445 and SAG0093_RS113810) | -
1-hexadec-7-enoyl-sn-glycerol 3-phosphate O-acyltransferase (n-C16:1) | 1-hexadec-9-enoyl-sn-glycerol 3-phosphate + cis-hexadec-9-enoyl-[acyl-carrier protein] (n-C16:1) -> acyl carrier protein + 1,2-dihexadec-9-enoyl-sn-glycerol 3-phosphate | cytosol | 2.3.1.51 | SAG0093_RS112315 | -
CDP-diacylglycerol synthetase (n-C16:1) | CTP + H+ + 1,2-dihexadec-9-enoyl-sn-glycerol 3-phosphate -> CDP-1,2-dihexadec-9-enoylglycerol + Diphosphate | cytosol | 2.7.7.41 | SAG0093_RS116365 or WP_000664683.1 | -
Phosphatidylglycerol synthase (n-C16:1) | CDP-1,2-dihexadec-9-enoylglycerol + Glycerol 3-phosphate -> CMP + H+ + Phosphatidylglycerophosphate (dihexadec-9-enoyl, n-C16:1) | cytosol | 2.7.8.5 | SAG0093_RS120385 or WP_000239224.1 | -
phosphatidylglycerol phosphate phosphatase (n-C16:1) | H2O + Phosphatidylglycerophosphate (dihexadec-9-enoyl, n-C16:1) -> Phosphatidylglycerol (dihexadec-9-enoyl, n-C16:1) + phosphate | cytosol | 3.1.3.27 | SAG0093_RS115635 | -
glycerol-3-phosphate acyltransferase (C18:0) | Glycerol 3-phosphate + Octadecanoyl-ACP (n-C18:0ACP) -> 1-octadecanoyl-sn-glycerol 3-phosphate + acyl carrier protein | cytosol | 2.3.1.15 | WP_001021324.1 or (SAG0093_RS113810 and SAG0093_RS114445) | -
stearoyl-1-acylglycerol-3-phosphate O-acyltransferase | 1-octadecanoyl-sn-glycerol 3-phosphate + Stearoyl-CoA (n-C18:0CoA) -> CoA + 1,2-dioctadecanoyl-sn-glycerol 3-phosphate | cytosol | 2.3.1.51 | SAG0093_RS112315 | -
CDP-diacylglycerol synthetase (n-C18:0) | CTP + H+ + 1,2-dioctadecanoyl-sn-glycerol 3-phosphate -> CDP-1,2-dioctadecanoylglycerol + Diphosphate | cytosol | 2.7.7.41 | WP_000664683.1 or SAG0093_RS116365 | -
Phosphatidylglycerol synthase (n-C18:0) | CDP-1,2-dioctadecanoylglycerol + Glycerol 3-phosphate -> CMP + H+ + Phosphatidylglycerophosphate (dioctadecanoyl, n-C18:0) | cytosol | 2.7.8.5 | SAG0093_RS120385 or WP_000239224.1 | -
phosphatidylglycerol phosphate phosphatase (n-C18:0) | H2O + Phosphatidylglycerophosphate (dioctadecanoyl, n-C18:0) -> Phosphatidylglycerol (dioctadecanoyl, n-C18:0) + phosphate | cytosol | 3.1.3.27 | SAG0093_RS115635 | -
Phosphatidylserine syntase (n-C18:0) | CDP-1,2-dioctadecanoylglycerol + L-serine -> CMP + H+ + phosphatidylserine (dioctadecanoyl, n-C18:0) | cytosol | 2.7.8.8 | - | -
Phosphatidylserine decarboxylase (n-C18:0) | H+ + phosphatidylserine (dioctadecanoyl, n-C18:0) -> CO2 + phosphatidylethanolamine (dioctadecanoyl, n-C18:0) | cytosol | 4.1.1.65 | - | -
Phosphatidate phosphatase (n-C18:0) | H2O + 1,2-dioctadecanoyl-sn-glycerol 3-phosphate -> 1,2-Diacyl-sn-glycerol (dioctadecanoyl, n-C18:0) + phosphate | cytosol | 3.1.3.4 | - | -
diacylglycerol kinase (n-C18:0) | 1,2-Diacyl-sn-glycerol (dioctadecanoyl, n-C18:0) + ATP -> ADP + H+ + 1,2-dioctadecanoyl-sn-glycerol 3-phosphate | cytosol | 2.7.1.107 | SAG0093_RS118195 or WP_000833762.1 or WP_000177414.1 or WP_000744293.1 | -
1-octadecanoyl-sn-glycerol 3-phosphate O-acyltransferase (n-C18:0) | 1-octadecanoyl-sn-glycerol 3-phosphate + Octadecanoyl-ACP (n-C18:0ACP) -> acyl carrier protein + 1,2-dioctadecanoyl-sn-glycerol 3-phosphate | cytosol | 2.3.1.51 | SAG0093_RS112315 | -
glycerol-3-phosphate acyltransferase (C18:1) | Glycerol 3-phosphate + cis-octadec-11-enoyl-[acyl-carrier protein] (n-C18:1) -> 1-octadec-11-enoyl-sn-glycerol 3-phosphate + acyl carrier protein | cytosol | 2.3.1.15 | WP_001021324.1 or (SAG0093_RS114445 and SAG0093_RS113810) | -
1-octadec-7-enoyl-sn-glycerol 3-phosphate O-acyltransferase (n-C18:1) | 1-octadec-11-enoyl-sn-glycerol 3-phosphate + cis-octadec-11-enoyl-[acyl-carrier protein] (n-C18:1) -> acyl carrier protein + 1,2-dioctadec-11-enoyl-sn-glycerol 3-phosphate | cytosol | 2.3.1.51 | SAG0093_RS112315 | -
CDP-diacylglycerol synthetase (n-C18:1) | CTP + H+ + 1,2-dioctadec-11-enoyl-sn-glycerol 3-phosphate -> CDP-1,2-dioctadec-11-enoylglycerol + Diphosphate | cytosol | 2.7.7.41 | WP_000664683.1 or SAG0093_RS116365 | -
Phosphatidylglycerol synthase (n-C18:1) | CDP-1,2-dioctadec-11-enoylglycerol + Glycerol 3-phosphate -> CMP + H+ + Phosphatidylglycerophosphate (dioctadec-11-enoyl, n-C18:1) | cytosol | 2.7.8.5 | WP_000239224.1 or SAG0093_RS120385 | -
phosphatidylglycerol phosphate phosphatase (n-C18:1) | H2O + Phosphatidylglycerophosphate (dioctadec-11-enoyl, n-C18:1) -> Phosphatidylglycerol (dioctadec-11-enoyl, n-C18:1) + phosphate | cytosol | 3.1.3.27 | SAG0093_RS115635 | -
anteisopentadecanoyl-glycerol-3-phosphate O-acyltransferase | fa4coa,Anteiso-C15:0 CoA Anteisopentadecanoyl-CoA + Glycerol 3-phosphate + H+ -> 1-anteisopentadecanoyl-sn-glycerol 3-phosphate (12-methyl-tetradecanoyl, anteiso-C15) + CoA | cytosol | 2.3.1.15 | WP_001021324.1 or (SAG0093_RS113810 and SAG0093_RS114445) | -
anteisopentadecanoyl-1-acylglycerol-3-phosphate O-acyltransferase | 1-anteisopentadecanoyl-sn-glycerol 3-phosphate (12-methyl-tetradecanoyl, anteiso-C15) + fa4coa,Anteiso-C15:0 CoA Anteisopentadecanoyl-CoA -> CoA + H+ + 1,2-dianteisopentadecanoyl-sn-glycerol 3-phosphate (12-methyl-tetradecanoyl, anteiso-C15) | cytosol | 2.3.1.51 | SAG0093_RS112315 | -
anteisopentadecanoyl-phosphatidate cytidylyltransferase | CTP + H+ + 1,2-dianteisopentadecanoyl-sn-glycerol 3-phosphate (12-methyl-tetradecanoyl, anteiso-C15) -> CDP-1,2-dianteisopentadecanoylglycerol (12-methyl-tetradecanoyl, anteiso-C15) + Diphosphate | cytosol | 2.7.7.41 | WP_000664683.1 or SAG0093_RS116365 | -
anteisopentadecanoyl-CDPdiacylglycerolsn-glycerol-3-phosphate 3-phosphatidyltransferase | CDP-1,2-dianteisopentadecanoylglycerol (12-methyl-tetradecanoyl, anteiso-C15) + Glycerol 3-phosphate -> CMP + H+ + Phosphatidylglycerophosphate (12-methyl-tetradecanoyl, anteiso-C15) | cytosol | 2.7.8.5 | WP_000239224.1 or SAG0093_RS120385 | -
anteisopentadecanoyl-Phosphatidylglycerophosphate phosphohydrolase | H2O + Phosphatidylglycerophosphate (12-methyl-tetradecanoyl, anteiso-C15) -> Phosphatidylglycerol (12-methyl-tetradecanoyl, anteiso-C15) + phosphate | cytosol | 3.1.3.27 | SAG0093_RS115635 | -
anteisoheptadecanoyl-glycerol-3-phosphate O-acyltransferase | fa12coa,Anteiso-C17:0 CoA Anteisoheptadecanoyl-CoA + Glycerol 3-phosphate -> 1-anteisoheptadecanoyl-sn-glycerol 3-phosphate (14-methyl-hexadecanoyl, anteiso-C17) + CoA | cytosol | 2.3.1.15 | WP_001021324.1 or (SAG0093_RS114445 and SAG0093_RS113810) | -
anteisoheptadecanoyl-1-acylglycerol-3-phosphate O-acyltransferase | 1-anteisoheptadecanoyl-sn-glycerol 3-phosphate (14-methyl-hexadecanoyl, anteiso-C17) + fa12coa,Anteiso-C17:0 CoA Anteisoheptadecanoyl-CoA -> CoA + 1,2-dianteisoheptadecanoyl-sn-glycerol 3-phosphate (14-methyl-hexadecanoyl, anteiso-C17) | cytosol | 2.3.1.51 | SAG0093_RS112315 | -
anteisoheptadecanoyl-phosphatidate cytidylyltransferase | CTP + H+ + 1,2-dianteisoheptadecanoyl-sn-glycerol 3-phosphate (14-methyl-hexadecanoyl, anteiso-C17) -> CDP-1,2-dianteisoheptadecanoylglycerol (14-methyl-hexadecanoyl, anteiso-C17) + Diphosphate | cytosol | 2.7.7.41 | SAG0093_RS116365 or WP_000664683.1 | -
anteisoheptadecanoyl-CDPdiacylglycerolsn-glycerol-3-phosphate 3-phosphatidyltransferase | CDP-1,2-dianteisoheptadecanoylglycerol (14-methyl-hexadecanoyl, anteiso-C17) + Glycerol 3-phosphate -> CMP + H+ + Phosphatidylglycerophosphate (14-methyl-hexadecanoyl, anteiso-C17) | cytosol | 2.7.8.5 | WP_000239224.1 or SAG0093_RS120385 | -
anteisoheptadecanoyl-Phosphatidylglycerophosphate phosphohydrolase | H2O + Phosphatidylglycerophosphate (14-methyl-hexadecanoyl, anteiso-C17) -> Phosphatidylglycerol (14-methyl-hexadecanoyl, anteiso-C17) + phosphate | cytosol | 3.1.3.27 | SAG0093_RS115635 | -
anteisoheptadecanoyl-CDPdiacylglycerol-serine O-phosphatidyltransferase | CDP-1,2-dianteisoheptadecanoylglycerol (14-methyl-hexadecanoyl, anteiso-C17) + L-serine -> CMP + H+ + Phosphatidylserine (14-methyl-hexadecanoyl, anteiso-C17) | cytosol | 2.7.8.8 | - | -
anteisoheptadecanoyl-phosphatidylserine decarboxylase | H+ + Phosphatidylserine (14-methyl-hexadecanoyl, anteiso-C17) -> CO2 + Phosphatidylethanolamine (14-methyl-hexadecanoyl, anteiso-C17) | cytosol | 4.1.1.65 | - | -
anteisoheptadecanoyl-phosphatidic acid phosphatase | H2O + 1,2-dianteisoheptadecanoyl-sn-glycerol 3-phosphate (14-methyl-hexadecanoyl, anteiso-C17) -> 1,2-Dianteisoheptadecanoyl-sn-glycerol + phosphate | cytosol | 3.1.3.4 | - | -
anteisoheptadecanoyl-UDP-glucosyltransferase (monoglucosyl) | 1,2-Dianteisoheptadecanoyl-sn-glycerol + UDPglucose <-> H+ + Monoglucosyl-1,2 dianteisoheptadecanoylglycerol + UDP | cytosol | - | - | -
anteisoheptadecanoyl-UDP-glucosyltransferase (diglucosyl) | Monoglucosyl-1,2 dianteisoheptadecanoylglycerol + UDPglucose <-> Diglucosyl-1,2 dianteisoheptadecanoylglycerol + H+ + UDP | cytosol | - | - | -
anteisoheptadecanoyl-Diacylglycerol kinase | 1,2-Dianteisoheptadecanoyl-sn-glycerol + ATP -> ADP + H+ + 1,2-dianteisoheptadecanoyl-sn-glycerol 3-phosphate (14-methyl-hexadecanoyl, anteiso-C17) | cytosol | 2.7.1.107 | WP_000177414.1 or WP_000744293.1 or SAG0093_RS118195 or WP_000833762.1 | -
isotetradecanoyl-glycerol-3-phosphate O-acyltransferase | Glycerol 3-phosphate + H+ + fa1coa,Iso-C14:0 CoA Isotetradecanoyl-CoA -> 1-isotetradecanoyl-sn-glycerol 3-phosphate (12-methyl-tridecanoyl, iso-C14) + CoA | cytosol | 2.3.1.15 | WP_001021324.1 or (SAG0093_RS114445 and SAG0093_RS113810) | -
isotetradecanoyl-1-acylglycerol-3-phosphate O-acyltransferase | 1-isotetradecanoyl-sn-glycerol 3-phosphate (12-methyl-tridecanoyl, iso-C14) + fa1coa,Iso-C14:0 CoA Isotetradecanoyl-CoA -> CoA + H+ + 1,2-diisotetradecanoyl-sn-glycerol 3-phosphate (12-methyl-tridecanoyl, iso-C14) | cytosol | 2.3.1.51 | SAG0093_RS112315 | -
isotetradecanoyl-phosphatidate cytidylyltransferase | CTP + H+ + 1,2-diisotetradecanoyl-sn-glycerol 3-phosphate (12-methyl-tridecanoyl, iso-C14) -> CDP-1,2-diisotetradecanoylglycerol (12-methyl-tridecanoyl, iso-C14) + Diphosphate | cytosol | 2.7.7.41 | SAG0093_RS116365 or WP_000664683.1 | -
isotetradecanoyl-CDPdiacylglycerolsn-glycerol-3-phosphate 3-phosphatidyltransferase | CDP-1,2-diisotetradecanoylglycerol (12-methyl-tridecanoyl, iso-C14) + Glycerol 3-phosphate -> CMP + H+ + Phosphatidylglycerophosphate (12-methyltridecanoyl, iso-C14) | cytosol | 2.7.8.5 | WP_000239224.1 or SAG0093_RS120385 | -
isotetradecanoyl-Phosphatidylglycerophosphate phosphohydrolase | H2O + Phosphatidylglycerophosphate (12-methyltridecanoyl, iso-C14) -> Phosphatidylglycerol (12-methyltridecanoyl, iso-C14) + phosphate | cytosol | 3.1.3.27 | SAG0093_RS115635 | -
isopentadecanoyl-glycerol-3-phosphate O-acyltransferase | Glycerol 3-phosphate + H+ + fa3coa,Iso-C15:0 CoA Isopentadecanoyl-CoA -> 1-isopentadecanoyl-sn-glycerol 3-phosphate (13-methyl-tetradecanoyl, iso-C15) + CoA | cytosol | 2.3.1.15 | WP_001021324.1 or (SAG0093_RS113810 and SAG0093_RS114445) | -
isopentadecanoyl-1-acylglycerol-3-phosphate O-acyltransferase | 1-isopentadecanoyl-sn-glycerol 3-phosphate (13-methyl-tetradecanoyl, iso-C15) + fa3coa,Iso-C15:0 CoA Isopentadecanoyl-CoA -> CoA + H+ + 1,2-diisopentadecanoyl-sn-glycerol 3-phosphate (13-methyl-tetradecanoyl, iso-C15) | cytosol | 2.3.1.51 | SAG0093_RS112315 | -
isopentadecanoyl-phosphatidate cytidylyltransferase | CTP + H+ + 1,2-diisopentadecanoyl-sn-glycerol 3-phosphate (13-methyl-tetradecanoyl, iso-C15) -> CDP-1,2-diisopentadecanoylglycerol (13-methyl-tetradecanoyl, iso-C15) + Diphosphate | cytosol | 2.7.7.41 | SAG0093_RS116365 or WP_000664683.1 | -
isopentadecanoyl-CDPdiacylglycerolsn-glycerol-3-phosphate 3-phosphatidyltransferase | CDP-1,2-diisopentadecanoylglycerol (13-methyl-tetradecanoyl, iso-C15) + Glycerol 3-phosphate -> CMP + H+ + Phosphatidylglycerophosphate (13-methyltetradecanoyl, iso-C15) | cytosol | 2.7.8.5 | SAG0093_RS120385 or WP_000239224.1 | -
isopentadecanoyl-Phosphatidylglycerophosphate phosphohydrolase | H2O + Phosphatidylglycerophosphate (13-methyltetradecanoyl, iso-C15) -> Phosphatidylglycerol (13-methyltetradecanoyl, iso-C15) + phosphate | cytosol | 3.1.3.27 | SAG0093_RS115635 | -
isohexadecanoyl-glycerol-3-phosphate O-acyltransferase | Glycerol 3-phosphate + H+ + fa6coa,Iso-C16:0 CoA Isohexadecanoyl-CoA -> 1-isohexadecanoyl-sn-glycerol 3-phosphate (14-methyl-pentadecanoyl, iso-C16) + CoA | cytosol | 2.3.1.15 | WP_001021324.1 or (SAG0093_RS113810 and SAG0093_RS114445) | -
isohexadecanoyl-1-acylglycerol-3-phosphate O-acyltransferase | 1-isohexadecanoyl-sn-glycerol 3-phosphate (14-methyl-pentadecanoyl, iso-C16) + fa6coa,Iso-C16:0 CoA Isohexadecanoyl-CoA -> CoA + H+ + 1,2-diisohexadecanoyl-sn-glycerol 3-phosphate (14-methyl-pentadecanoyl, iso-C16) | cytosol | 2.3.1.51 | SAG0093_RS112315 | -
isohexadecanoyl-phosphatidate cytidylyltransferase | CTP + H+ + 1,2-diisohexadecanoyl-sn-glycerol 3-phosphate (14-methyl-pentadecanoyl, iso-C16) -> CDP-1,2-diisohexadecanoylglycerol (14-methyl-pentadecanoyl, iso-C16) + Diphosphate | cytosol | 2.7.7.41 | WP_000664683.1 or SAG0093_RS116365 | -
isohexadecanoyl-CDPdiacylglycerolsn-glycerol-3-phosphate 3-phosphatidyltransferase | CDP-1,2-diisohexadecanoylglycerol (14-methyl-pentadecanoyl, iso-C16) + Glycerol 3-phosphate -> CMP + H+ + Phosphatidylglycerophosphate (14-methylpentadecanoyl, iso-C16) | cytosol | 2.7.8.5 | SAG0093_RS120385 or WP_000239224.1 | -
isohexadecanoyl-Phosphatidylglycerophosphate phosphohydrolase | H2O + Phosphatidylglycerophosphate (14-methylpentadecanoyl, iso-C16) -> Phosphatidylglycerol (14-methylpentadecanoyl, iso-C16) + phosphate | cytosol | 3.1.3.27 | SAG0093_RS115635 | -
isoheptadecanoyl-glycerol-3-phosphate O-acyltransferase | Glycerol 3-phosphate + fa11coa, Iso-C17:0 CoA Isoheptadecanoyl-CoA -> 1-isoheptadecanoyl-sn-glycerol 3-phosphate (15-methyl-hexadecanoyl, iso-C17) + CoA | cytosol | 2.3.1.15 | WP_001021324.1 or (SAG0093_RS114445 and SAG0093_RS113810) | -
isoheptadecanoyl-1-acylglycerol-3-phosphate O-acyltransferase | 1-isoheptadecanoyl-sn-glycerol 3-phosphate (15-methyl-hexadecanoyl, iso-C17) + fa11coa, Iso-C17:0 CoA Isoheptadecanoyl-CoA -> CoA + 1,2-diisoheptadecanoyl-sn-glycerol 3-phosphate (15-methyl-hexadecanoyl, iso-C17) | cytosol | 2.3.1.51 | SAG0093_RS112315 | -
isoheptadecanoyl-phosphatidate cytidylyltransferase | CTP + H+ + 1,2-diisoheptadecanoyl-sn-glycerol 3-phosphate (15-methyl-hexadecanoyl, iso-C17) -> CDP-1,2-diisoheptadecanoylglycerol (15-methyl-hexadecanoyl, iso-C17) + Diphosphate | cytosol | 2.7.7.41 | SAG0093_RS116365 or WP_000664683.1 | -
isoheptadecanoyl-CDPdiacylglycerolsn-glycerol-3-phosphate 3-phosphatidyltransferase | CDP-1,2-diisoheptadecanoylglycerol (15-methyl-hexadecanoyl, iso-C17) + Glycerol 3-phosphate -> CMP + H+ + Phosphatidylglycerophosphate (15-methyl-hexadecanoyl, iso-C17) | cytosol | 2.7.8.5 | SAG0093_RS120385 or WP_000239224.1 | -
isoheptadecanoyl-Phosphatidylglycerophosphate phosphohydrolase | H2O + Phosphatidylglycerophosphate (15-methyl-hexadecanoyl, iso-C17) -> Phosphatidylglycerol (15-methyl-hexadecanoyl, iso-C17) + phosphate | cytosol | 3.1.3.27 | SAG0093_RS115635 | -
isoheptadecanoyl-CDPdiacylglycerol-serine O-phosphatidyltransferase | CDP-1,2-diisoheptadecanoylglycerol (15-methyl-hexadecanoyl, iso-C17) + L-serine -> CMP + H+ + Phosphatidylserine (15-methyl-hexadecanoyl, iso-C17) | cytosol | 2.7.8.8 | - | -
isoheptadecanoyl-phosphatidylserine decarboxylase | H+ + Phosphatidylserine (15-methyl-hexadecanoyl, iso-C17) -> CO2 + Phosphatidylethanolamine (15-methyl-hexadecanoyl, iso-C17) | cytosol | 4.1.1.65 | - | -
isoheptadecanoyl-phosphatidic acid phosphatase | H2O + 1,2-diisoheptadecanoyl-sn-glycerol 3-phosphate (15-methyl-hexadecanoyl, iso-C17) -> 1,2-Diisoheptadecanoyl-sn-glycerol + phosphate | cytosol | 3.1.3.4 | - | -
isoheptadecanoyl-Diacylglycerol kinase | 1,2-Diisoheptadecanoyl-sn-glycerol + ATP -> ADP + H+ + 1,2-diisoheptadecanoyl-sn-glycerol 3-phosphate (15-methyl-hexadecanoyl, iso-C17) | cytosol | 2.7.1.107 | WP_000744293.1 or WP_000177414.1 or WP_000833762.1 or SAG0093_RS118195 | -
glycerol-3-phosphate cytidylyltransferase | CTP + Glycerol 3-phosphate + H+ -> CDPglycerol + Diphosphate | cytosol | 2.7.7.39 | - | -
Glycerol-3-Phosphate Dehydrogenase (NAD) | Glycerol 3-phosphate + NAD+ <-> Dihydroxyacetone phosphate + H+ + NADH | cytosol | 1.1.1.94 | SAG0093_RS120605 or SAG0093_RS120605 | -
glycerol-3-phosphate dehydrogenase (NADP) | Glycerol 3-phosphate + NADP+ -> Dihydroxyacetone phosphate + H+ + NADPH | cytosol | 1.1.1.94 | SAG0093_RS120605 or SAG0093_RS120605 | -
glycerol 3 phosphate oxidase | Glycerol 3-phosphate + O2 -> Dihydroxyacetone phosphate + Hydrogen peroxide | cytosol | 1.1.3.21 | SAG0093_RS117370 or glpO [WP_000396084.1] | -
CTP:D-fructose-6-phosphate 1-phosphotransferase | CTP + D-Fructose 6-phosphate <-> CDP + D-Fructose 1,6-bisphosphate + H+ | cytosol | - | SAG0093_RS116230 | -
diacylglycerol kinase (n-C12:0) | 1,2-Diacyl-sn-glycerol (didodecanoyl, n-C12:0) + ATP -> ADP + H+ + 1,2-didodecanoyl-sn-glycerol 3-phosphate | cytosol | 2.7.1.107 | WP_000833762.1 or SAG0093_RS118195 or WP_000744293.1 or WP_000177414.1 | -
diacylglycerol kinase (n-C14:0) | 1,2-Diacyl-sn-glycerol (ditetradecanoyl, n-C14:0) + ATP -> ADP + H+ + 1,2-ditetradecanoyl-sn-glycerol 3-phosphate | cytosol | 2.7.1.107 | WP_000833762.1 or SAG0093_RS118195 or WP_000744293.1 or WP_000177414.1 | -
diacylglycerol kinase (n-C14:1) | 1,2-Diacyl-sn-glycerol (ditetradec-7-enoyl, n-C14:1) + ATP -> ADP + H+ + 1,2-ditetradec-7-enoyl-sn-glycerol 3-phosphate | cytosol | 2.7.1.107 | WP_000744293.1 or WP_000177414.1 or WP_000833762.1 or SAG0093_RS118195 | -
diacylglycerol kinase (n-C16:0) | 1,2-Diacyl-sn-glycerol (dihexadecanoyl, n-C16:0) + ATP -> ADP + H+ + 1,2-dihexadecanoyl-sn-glycerol 3-phosphate | cytosol | 2.7.1.107 | SAG0093_RS118195 or WP_000833762.1 or WP_000744293.1 or WP_000177414.1 | -
diacylglycerol kinase (n-C16:1) | 1,2-Diacyl-sn-glycerol (dihexadec-9-enoyl, n-C16:1) + ATP -> ADP + H+ + 1,2-dihexadec-9-enoyl-sn-glycerol 3-phosphate | cytosol | 2.7.1.107 | WP_000177414.1 or WP_000744293.1 or WP_000833762.1 or SAG0093_RS118195 | -
diacylglycerol kinase (n-C18:1) | 1,2-Diacyl-sn-glycerol (dioctadec-11-enoyl, n-C18:1) + ATP -> ADP + H+ + 1,2-dioctadec-11-enoyl-sn-glycerol 3-phosphate | cytosol | 2.7.1.107 | WP_000833762.1 or SAG0093_RS118195 or WP_000744293.1 or WP_000177414.1 | -
Ethanolamine-Phosphate Cytidylyltransferase | (2-Aminoethyl)phosphonate + CTP + H+ -> CMP-2-aminoethylphosphonate + Diphosphate | cytosol | 2.7.7.14 | SAG0093_RS115390 | -
Glycerophosphodiester Phosphodiesterase (Glycerophosphocholine) | sn-Glycero-3-phosphocholine + H2O -> Choline + Glycerol 3-phosphate + H+ | cytosol | 3.1.4.2, 3.1.4.46 | WP_001878659.1 or SAG0093_RS113315 | -
Choline dehydrogenase (NADP) | Choline + NADP+ <-> betaine aldehyde + H+ + NADPH | cytosol | - | QOR44_RS07990 [WP_001200719.1] or SAG0093_RS113660 or SAG0093_RS113655 | -
Choline Kinase | ATP + Choline -> ADP + choline phosphate(1-) + H+ | cytosol | 2.7.1.32 | WP_000659719.1 or SAG0093_RS119015 | -
Glycerophosphodiester phosphodiesterase (Glycerophosphoethanolamine) | sn-Glycero-3-phosphoethanolamine + H2O -> Ethanolamine + Glycerol 3-phosphate + H+ | cytosol | 3.1.4.46 | SAG0093_RS113315 or WP_001878659.1 | -
Glycerophosphodiester phosphodiesterase (Glycerophosphoglycerol) | Glycerophosphoglycerol + H2O -> Glycerol 3-phosphate + Glycerol + H+ | cytosol | 3.1.4.46 | SAG0093_RS113315 or WP_001878659.1 | -
anteisopentadecanoyl-Diacylglycerol kinase | 1,2-Dianteisopentadecanoyl-sn-glycerol + ATP -> ADP + H+ + 1,2-dianteisopentadecanoyl-sn-glycerol 3-phosphate (12-methyl-tetradecanoyl, anteiso-C15) | cytosol | 2.7.1.107 | WP_000177414.1 or WP_000744293.1 or WP_000833762.1 or SAG0093_RS118195 | -
isohexadecanoyl-Diacylglycerol kinase | 1,2-Diisohexadecanoyl-sn-glycerol + ATP -> ADP + H+ + 1,2-diisohexadecanoyl-sn-glycerol 3-phosphate (14-methyl-pentadecanoyl, iso-C16) | cytosol | 2.7.1.107 | WP_000833762.1 or SAG0093_RS118195 or WP_000744293.1 or WP_000177414.1 | -
isopentadecanoyl-Diacylglycerol kinase | 1,2-Diisopentadecanoyl-sn-glycerol + ATP -> ADP + H+ + 1,2-diisopentadecanoyl-sn-glycerol 3-phosphate (13-methyl-tetradecanoyl, iso-C15) | cytosol | 2.7.1.107 | SAG0093_RS118195 or WP_000833762.1 or WP_000744293.1 or WP_000177414.1 | -
isotetradecanoyl-Diacylglycerol kinase | 1,2-Diisotetradecanoyl-sn-glycerol + ATP -> ADP + H+ + 1,2-diisotetradecanoyl-sn-glycerol 3-phosphate (12-methyl-tridecanoyl, iso-C14) | cytosol | 2.7.1.107 | WP_000744293.1 or WP_000177414.1 or SAG0093_RS118195 or WP_000833762.1 | -
Lysolecithin 2,3-acylmutase | 2-Acyl-Sn-Glycero-3-Phosphocholine <-> lysophosphatidylcholine | cytosol | - | SAG0093_RS112915 or glmM [WP_000521427.1] | -
CTP:N-methylethanolamine-phosphate cytidylyltransferase | N-methylethanolaminium phosphate(1-) + CTP + H+ <-> CDP-N-methylethanolamine + Diphosphate | cytosol | - | WP_001865311.1 or SAG0093_RS118560 | -
Phosphoethanolamine Cytidyltransferase | CTP + O-phosphonatoethanaminium(1-) + H+ -> CDP-ethanolamine(1-) + Diphosphate | cytosol | 2.7.7.14 | SAG0093_RS115390 | -
Alkyl Acylglycerol Phosphoethanolamine Transferase | 1-alkyl 2-acylglycerol + CDP-ethanolamine(1-) + H+ -> 1-alkyl 2-acylglycerol 3-phosphoethanolamine + CMP + H2O | cytosol | - | mraY [WP_000480020.1] or SAG0093_RS117440 | -

Genes: SAG0093_RS120905, WP_001044781.1, SAG0093_RS112315, mraY, SAG0093_RS117440, QOR44_RS07990, SAG0093_RS113660, SAG0093_RS113655, WP_000659719.1, SAG0093_RS119015, SAG0093_RS111560, SAG0093_RS116230, WP_000833762.1, SAG0093_RS118195, WP_000744293.1, WP_000177414.1, WP_000664683.1, SAG0093_RS116365, SAG0093_RS115390, WP_001021324.1, SAG0093_RS114445, SAG0093_RS113810, SAG0093_RS120605, SAG0093_RS117370, glpO, SAG0093_RS116870, QOR44_RS01865, QOR44_RS09470, SAG0093_RS117655, glpK, SAG0093_RS117365, WP_001878659.1, SAG0093_RS113315, SAG0093_RS112915, glmM, WP_001865311.1, SAG0093_RS118560, SAG0093_RS115635, WP_000239224.1, SAG0093_RS120385

Subsystem: Glycerophospholipid metabolism